Toluene and Xylene degradation in Ralstonia pseudosolanacearum GMI1000
Subsystem of Draft network from reut, a genome-scale metabolic model of Ralstonia pseudosolanacearum GMI1000. It holds 8 reactions and 4 genes.

1. 4-cresol dehydrogenase (hydroxylating) (4CRESOLD), EC 1.17.99.1
   H+ + FAD + 4cresol -> FADH2 + 4hbzald  (cytosol)

2. 2-keto-4-pentenoate hydratase (KPENH), EC 4.2.1.80
   hchdn + H2O -> hohx  (cytosol)
   Genes: (RSp0891) or (no_ortholog) or (no_ortholog)

3. benzaldehyde dehydrogenase (NAD) (BZALDD4), EC 1.2.1.28
   NADP+ + H2O + mtolald -> NADPH + mtolat + 2 H+  (cytosol)
   Genes: RSp0229

4. benzaldehyde dehydrogenase (NAD) (BZALDD5), EC 1.2.1.28
   H2O + ptolald + NADP+ -> ptolat + NADPH + 2 H+  (cytosol)
   Genes: RSp0229

5. benzaldehyde dehydrogenase (NAD) (BZALDD1), EC 1.2.1.28
   H2O + bzald + NAD+ -> benzot + NADH + 2 H+  (cytosol)
   Genes: RSp0229

6. benzaldehyde dehydrogenase (NAD) (BZALDD2), EC 1.2.1.28
   H2O + NAD+ + 3hbzald -> NADH + 2 H+ + 3hbenzot  (cytosol)
   Genes: RSp0229

7. benzaldehyde dehydrogenase (NAD) (BZALDD3), EC 1.2.1.28
   H2O + mbzald + NADP+ -> NADPH + 2 H+ + otolat  (cytosol)
   Genes: RSp0229

8. 2-hydroxymuconic semialdehyde dehydrogenase (HMSALD2), EC 1.2.1.32
   H2O + hmcmsald + NAD+ -> hmcmct + 2 H+ + NADH  (cytosol)
   Genes: RSp0890

Genes: RSp0891, no_ortholog, RSp0229, RSp0890